A KEGG organism pathway
Organism: Salmonella enterica subsp. enterica serovar Typhimurium var. 5- CFSAN001921 (Prokaryotes > Bacteria > Enterobacteria > Salmonella)
The steps and any description are KEGG's general ones. This genome's genes are matched to them by orthology.

Reaction sequence 1:
Step 1: Pyruvate => (S)-2-Acetolactate. (S)-2-Acetolactate + CO2 <=> 2 Pyruvate (R00226, EC 2.2.1.6). Catalysed by acetolactate synthase I/II/III large subunit: CFSAN001921_16845, CFSAN001921_20920, CFSAN001921_21460; acetolactate synthase I/III small subunit: ilvH (CFSAN001921_16840), CFSAN001921_21465; acetolactate synthase II small subunit: ilvM (CFSAN001921_20915).
Step 2: (S)-2-Acetolactate <=> 3-Hydroxy-3-methyl-2-oxobutanoic acid (R05071, EC 1.1.1.86). Catalysed by ketol-acid reductoisomerase: CFSAN001921_20880.
Step 3: 3-Hydroxy-3-methyl-2-oxobutanoic acid => (R)-2,3-Dihydroxy-3-methylbutanoate. (R)-2,3-Dihydroxy-3-methylbutanoate + NADP+ <=> 3-Hydroxy-3-methyl-2-oxobutanoic acid + NADPH + H+ (R04440, EC 1.1.1.86). Catalysed by ketol-acid reductoisomerase: CFSAN001921_20880.
  Alternative to steps 2-3: (S)-2-Acetolactate => (R)-2,3-Dihydroxy-3-methylbutanoate. (R)-2,3-Dihydroxy-3-methylbutanoate + NADP+ <=> (S)-2-Acetolactate + NADPH + H+ (R04439, EC 1.1.1.86). Catalysed by ketol-acid reductoisomerase: CFSAN001921_20880.
Step 4: (R)-2,3-Dihydroxy-3-methylbutanoate => 3-Methyl-2-oxobutanoic acid. (R)-2,3-Dihydroxy-3-methylbutanoate <=> 3-Methyl-2-oxobutanoic acid + H2O (R04441, EC 4.2.1.9). Catalysed by dihydroxy-acid dehydratase: CFSAN001921_20905, CFSAN001921_22790.
Step 5: 3-Methyl-2-oxobutanoic acid <=> L-Valine. L-Valine + 2-Oxoglutarate <=> 3-Methyl-2-oxobutanoic acid + L-Glutamate (R01214, EC 2.6.1.42). Catalysed by branched-chain amino acid aminotransferase: CFSAN001921_20910.
Step 6: New starting compound: 2-Oxobutanoate => (S)-2-Aceto-2-hydroxybutanoate. Pyruvate + 2-Oxobutanoate <=> (S)-2-Aceto-2-hydroxybutanoate + CO2 (R08648, EC 2.2.1.6). Catalysed by acetolactate synthase I/II/III large subunit: CFSAN001921_16845, CFSAN001921_20920, CFSAN001921_21460; acetolactate synthase I/III small subunit: ilvH, CFSAN001921_21465; acetolactate synthase II small subunit: ilvM.
Step 7: (S)-2-Aceto-2-hydroxybutanoate <=> (R)-3-Hydroxy-3-methyl-2-oxopentanoate (R05069, EC 1.1.1.86). Catalysed by ketol-acid reductoisomerase: CFSAN001921_20880.
Step 8: (R)-3-Hydroxy-3-methyl-2-oxopentanoate => (R)-2,3-Dihydroxy-3-methylpentanoate. (R)-2,3-Dihydroxy-3-methylpentanoate + NADP+ <=> (R)-3-Hydroxy-3-methyl-2-oxopentanoate + NADPH + H+ (R05068, EC 1.1.1.86). Catalysed by ketol-acid reductoisomerase: CFSAN001921_20880.
Step 9: (R)-2,3-Dihydroxy-3-methylpentanoate => (S)-3-Methyl-2-oxopentanoic acid. (R)-2,3-Dihydroxy-3-methylpentanoate <=> (S)-3-Methyl-2-oxopentanoic acid + H2O (R05070, EC 4.2.1.9). Catalysed by dihydroxy-acid dehydratase: CFSAN001921_20905, CFSAN001921_22790.
Step 10: (S)-3-Methyl-2-oxopentanoic acid <=> L-Isoleucine. L-Isoleucine + 2-Oxoglutarate <=> (S)-3-Methyl-2-oxopentanoic acid + L-Glutamate (R02199, EC 2.6.1.42). Catalysed by branched-chain amino acid aminotransferase: CFSAN001921_20910.

Reaction sequence 2:
Step 1: Oxaloacetate + Acetyl-CoA => Citrate. Citrate + CoA <=> Acetyl-CoA + H2O + Oxaloacetate (R00351, EC 2.3.3.1, 2.3.3.5). Catalysed by citrate synthase: gltA (CFSAN001921_13380); 2-methylcitrate synthase: CFSAN001921_15200.
Step 2: Citrate => Isocitrate. Citrate <=> cis-Aconitate + H2O (R01325, EC 4.2.1.3). Catalysed by aconitate hydratase: CFSAN001921_08530; aconitate hydratase 2 / 2-methylisocitrate dehydratase: CFSAN001921_16620. Then: Isocitrate <=> cis-Aconitate + H2O (R01900, EC 4.2.1.3). Catalysed by aconitate hydratase: CFSAN001921_08530; aconitate hydratase 2 / 2-methylisocitrate dehydratase: CFSAN001921_16620. Alternatively: Citrate <=> Isocitrate (R01324, EC 4.2.1.3). Catalysed by aconitate hydratase: CFSAN001921_08530; aconitate hydratase 2 / 2-methylisocitrate dehydratase: CFSAN001921_16620.
Step 3: Isocitrate => 2-Oxoglutarate. Isocitrate + NADP+ <=> Oxalosuccinate + NADPH + H+ (R01899, EC 1.1.1.42). Catalysed by isocitrate dehydrogenase: CFSAN001921_10980. Then: Oxalosuccinate <=> 2-Oxoglutarate + CO2 (R00268, EC 1.1.1.42). Catalysed by isocitrate dehydrogenase: CFSAN001921_10980. Alternatively: Isocitrate + NADP+ <=> 2-Oxoglutarate + CO2 + NADPH + H+ (R00267, EC 1.1.1.42). Catalysed by isocitrate dehydrogenase: CFSAN001921_10980.

Reaction sequence 3:
Step 1: L-Glutamate => N-Acetyl-L-glutamate. Acetyl-CoA + L-Glutamate <=> CoA + N-Acetyl-L-glutamate (R00259, EC 2.3.1.1). Catalysed by amino-acid N-acetyltransferase: CFSAN001921_02110.
Step 2: N-Acetyl-L-glutamate => N-Acetyl-L-glutamate 5-phosphate. ATP + N-Acetyl-L-glutamate <=> ADP + N-Acetyl-L-glutamate 5-phosphate (R02649, EC 2.7.2.8). Catalysed by acetylglutamate kinase: CFSAN001921_19805.
Step 3: N-Acetyl-L-glutamate 5-phosphate => N-Acetyl-L-glutamate 5-semialdehyde. N-Acetyl-L-glutamate 5-semialdehyde + Orthophosphate + NADP+ <=> N-Acetyl-L-glutamate 5-phosphate + NADPH + H+ (R03443, EC 1.2.1.38). Catalysed by N-acetyl-gamma-glutamyl-phosphate reductase: CFSAN001921_19810.
Step 4: N-Acetyl-L-glutamate 5-semialdehyde => N-Acetylornithine. N-Acetylornithine + 2-Oxoglutarate <=> N-Acetyl-L-glutamate 5-semialdehyde + L-Glutamate (R02283, EC 2.6.1.11). Catalysed by acetylornithine/N-succinyldiaminopimelate aminotransferase: argD (CFSAN001921_23105).
Step 5: N-Acetylornithine => L-Ornithine. N-Acetylornithine + H2O <=> Acetate + L-Ornithine (R00669, EC 3.5.1.16). Catalysed by acetylornithine deacetylase: CFSAN001921_19815.

Reaction sequence 4:
Step 1: 3-Methyl-2-oxobutanoic acid + Acetyl-CoA => alpha-Isopropylmalate. alpha-Isopropylmalate + CoA <=> Acetyl-CoA + 3-Methyl-2-oxobutanoic acid + H2O (R01213, EC 2.3.3.13). Catalysed by 2-isopropylmalate synthase: CFSAN001921_16855.
Step 2: alpha-Isopropylmalate => (2R,3S)-3-Isopropylmalate. alpha-Isopropylmalate <=> 2-Isopropylmaleate + H2O (R03968, EC 4.2.1.33). Catalysed by 3-isopropylmalate/(R)-2-methylmalate dehydratase large subunit: CFSAN001921_15390, CFSAN001921_16865; 3-isopropylmalate/(R)-2-methylmalate dehydratase small subunit: leuD (CFSAN001921_15385), leuD (CFSAN001921_16870). Then: (2R,3S)-3-Isopropylmalate <=> 2-Isopropylmaleate + H2O (R04001, EC 4.2.1.33). Catalysed by 3-isopropylmalate/(R)-2-methylmalate dehydratase large subunit: CFSAN001921_15390, CFSAN001921_16865; 3-isopropylmalate/(R)-2-methylmalate dehydratase small subunit: leuD.
Step 3: (2R,3S)-3-Isopropylmalate => 4-Methyl-2-oxopentanoate. (2R,3S)-3-Isopropylmalate + NAD+ <=> (2S)-2-Isopropyl-3-oxosuccinate + NADH + H+ (R04426, EC 1.1.1.85). Catalysed by 3-isopropylmalate dehydrogenase: CFSAN001921_16860. Then: 4-Methyl-2-oxopentanoate + CO2 <=> (2S)-2-Isopropyl-3-oxosuccinate (R01652). Non-enzymatic.

Reaction sequence 5:
Step 1: Pyruvate + Thiamin diphosphate => 2-(alpha-Hydroxyethyl)thiamine diphosphate. Pyruvate + Thiamin diphosphate <=> 2-(alpha-Hydroxyethyl)thiamine diphosphate + CO2 (R00014, EC 1.2.4.1, 2.2.1.6). Catalysed by pyruvate dehydrogenase E1 component: aceE (CFSAN001921_16655); acetolactate synthase I/II/III large subunit: CFSAN001921_16845, CFSAN001921_20920, CFSAN001921_21460; acetolactate synthase I/III small subunit: ilvH, CFSAN001921_21465; acetolactate synthase II small subunit: ilvM.
Step 2: 2-(alpha-Hydroxyethyl)thiamine diphosphate + Enzyme N6-(lipoyl)lysine <=> [Dihydrolipoyllysine-residue acetyltransferase] S-acetyldihydrolipoyllysine + Thiamin diphosphate (R03270, EC 1.2.4.1). Catalysed by pyruvate dehydrogenase E1 component: aceE.
Step 3: [Dihydrolipoyllysine-residue acetyltransferase] S-acetyldihydrolipoyllysine => Acetyl-CoA + Enzyme N6-(dihydrolipoyl)lysine. Acetyl-CoA + Enzyme N6-(dihydrolipoyl)lysine <=> CoA + [Dihydrolipoyllysine-residue acetyltransferase] S-acetyldihydrolipoyllysine (R02569, EC 2.3.1.12). Catalysed by pyruvate dehydrogenase E2 component (dihydrolipoyllysine-residue acetyltransferase): aceF (CFSAN001921_16650).
  Alternative to steps 1-3: Pyruvate => Acetyl-CoA. Pyruvate + CoA + NAD+ <=> Acetyl-CoA + CO2 + NADH + H+ (R00209, EC 1.2.1.104). Catalysed by pyruvate dehydrogenase E1 component: aceE; dihydrolipoyl dehydrogenase: CFSAN001921_16645; pyruvate dehydrogenase E2 component (dihydrolipoyllysine-residue acetyltransferase): aceF. Alternatively: 2 Reduced ferredoxin + Acetyl-CoA + CO2 + 2 H+ <=> 2 Oxidized ferredoxin + Pyruvate + CoA (R01196, EC 1.2.7.1). Catalysed by pyruvate-ferredoxin/flavodoxin oxidoreductase: CFSAN001921_08850. Alternatively: Pyruvate + CoA + Oxidized flavodoxin <=> Acetyl-CoA + CO2 + Reduced flavodoxin (R10866, EC 1.2.8.1). Catalysed by pyruvate-ferredoxin/flavodoxin oxidoreductase: CFSAN001921_08850.
Step 4: Enzyme N6-(dihydrolipoyl)lysine => Enzyme N6-(lipoyl)lysine. Enzyme N6-(dihydrolipoyl)lysine + NAD+ <=> Enzyme N6-(lipoyl)lysine + NADH + H+ (R07618, EC 1.8.1.4). Catalysed by dihydrolipoyl dehydrogenase: CFSAN001921_16645.

Reaction sequence 6 (genes listed for only part of it):
Step 1: Pyruvate => (R)-2-Methylmalate. Reaction R07399. No gene is listed for this step.
Step 2: (R)-2-Methylmalate => 2-Methylmaleate. (R)-2-Methylmalate <=> 2-Methylmaleate + H2O (R03896, EC 4.2.1.35). Catalysed by 3-isopropylmalate/(R)-2-methylmalate dehydratase large subunit: CFSAN001921_15390, CFSAN001921_16865; 3-isopropylmalate/(R)-2-methylmalate dehydratase small subunit: leuD.
Step 3: 2-Methylmaleate => D-erythro-3-Methylmalate. 2-Methylmaleate + H2O <=> D-erythro-3-Methylmalate (R03898, EC 4.2.1.35). Catalysed by 3-isopropylmalate/(R)-2-methylmalate dehydratase large subunit: CFSAN001921_15390, CFSAN001921_16865; 3-isopropylmalate/(R)-2-methylmalate dehydratase small subunit: leuD.
Step 4: D-erythro-3-Methylmalate => 2-Oxobutanoate. 2-Oxobutanoate + CO2 + NADH + H+ <=> D-erythro-3-Methylmalate + NAD+ (R00994, EC 1.1.1.85). Catalysed by 3-isopropylmalate dehydrogenase: CFSAN001921_16860.

Further reactions:
  L-Aspartate => 4-Phospho-L-aspartate. ATP + L-Aspartate <=> ADP + 4-Phospho-L-aspartate (R00480, EC 2.7.2.4). Catalysed by aspartate kinase: CFSAN001921_19315.
  4-Phospho-L-aspartate => L-Aspartate 4-semialdehyde. L-Aspartate 4-semialdehyde + Orthophosphate + NADP+ <=> 4-Phospho-L-aspartate + NADPH + H+ (R02291, EC 1.2.1.11). Catalysed by aspartate-semialdehyde dehydrogenase: CFSAN001921_22750.
  2-Oxoglutarate <=> L-Glutamate. L-Alanine + 2-Oxoglutarate <=> Pyruvate + L-Glutamate (R00258, EC 2.6.1.2). Catalysed by alanine-synthesizing transaminase: CFSAN001921_05140.
  Links 2-Oxoglutarate + L-Phenylalanine and L-Glutamate + Phenylpyruvate. L-Phenylalanine + 2-Oxoglutarate <=> Phenylpyruvate + L-Glutamate (R00694, EC 2.6.1.1). Catalysed by aspartate aminotransferase: CFSAN001921_12215.
  Links 2-Oxoglutarate + L-Tyrosine and L-Glutamate + 3-(4-Hydroxyphenyl)pyruvate. L-Tyrosine + 2-Oxoglutarate <=> 3-(4-Hydroxyphenyl)pyruvate + L-Glutamate (R00734, EC 2.6.1.1). Catalysed by aspartate aminotransferase: CFSAN001921_12215.
  2-Oxoglutarate => Succinyl-CoA. 2-Oxoglutarate + CoA + NAD+ <=> Succinyl-CoA + CO2 + NADH + H+ (R08549, EC 1.2.1.105). Catalysed by 2-oxoglutarate dehydrogenase E1 component: CFSAN001921_13355; dihydrolipoyl dehydrogenase: CFSAN001921_16645; 2-oxoglutarate dehydrogenase E2 component (dihydrolipoamide succinyltransferase): CFSAN001921_13350.
  2-Oxoadipate => Glutaryl-CoA. 2-Oxoadipate + CoA + NAD+ <=> Glutaryl-CoA + CO2 + NADH + H+ (R01933, EC 1.2.1.-). Catalysed by dihydrolipoyl dehydrogenase: CFSAN001921_16645; 2-oxoglutarate dehydrogenase E2 component (dihydrolipoamide succinyltransferase): CFSAN001921_13350.
  3-Methyl-2-oxobutanoic acid => 2-Methylpropanoyl-CoA. 3-Methyl-2-oxobutanoic acid + CoA + NAD+ <=> 2-Methylpropanoyl-CoA + CO2 + NADH + H+ (R01210, EC 1.2.1.25). Catalysed by dihydrolipoyl dehydrogenase: CFSAN001921_16645.
  2-Oxobutanoate <=> (S)-2-Aminobutanoate. (S)-2-Aminobutanoate + 2-Oxoglutarate <=> 2-Oxobutanoate + L-Glutamate (R10991, EC 2.6.1.42). Catalysed by branched-chain amino acid aminotransferase: CFSAN001921_20910.
  (S)-3-Methyl-2-oxopentanoic acid => (S)-2-Methylbutanoyl-CoA. (S)-3-Methyl-2-oxopentanoic acid + CoA + NAD+ <=> (S)-2-Methylbutanoyl-CoA + CO2 + NADH + H+ (R03171, EC 1.2.1.25). Catalysed by dihydrolipoyl dehydrogenase: CFSAN001921_16645.
  Oxaloacetate <=> L-Aspartate. L-Aspartate + 2-Oxoglutarate <=> Oxaloacetate + L-Glutamate (R00355, EC 2.6.1.1). Catalysed by aspartate aminotransferase: CFSAN001921_12215.
  alpha-Isopropylmalate => (2R,3S)-3-Isopropylmalate. (2R,3S)-3-Isopropylmalate <=> alpha-Isopropylmalate (R10170, EC 4.2.1.33). Catalysed by 3-isopropylmalate/(R)-2-methylmalate dehydratase large subunit: CFSAN001921_15390, CFSAN001921_16865; 3-isopropylmalate/(R)-2-methylmalate dehydratase small subunit: leuD.
  (2R,3S)-3-Isopropylmalate => 4-Methyl-2-oxopentanoate. (2R,3S)-3-Isopropylmalate + NAD+ <=> 4-Methyl-2-oxopentanoate + CO2 + NADH + H+ (R10052, EC 1.1.1.85). Catalysed by 3-isopropylmalate dehydrogenase: CFSAN001921_16860.
  4-Methyl-2-oxopentanoate <=> L-Leucine. L-Leucine + 2-Oxoglutarate <=> 4-Methyl-2-oxopentanoate + L-Glutamate (R01090, EC 2.6.1.42). Catalysed by branched-chain amino acid aminotransferase: CFSAN001921_20910.
  4-Methyl-2-oxopentanoate => 3-Methylbutanoyl-CoA. 4-Methyl-2-oxopentanoate + CoA + NAD+ <=> 3-Methylbutanoyl-CoA + CO2 + NADH + H+ (R01651, EC 1.2.1.25). Catalysed by dihydrolipoyl dehydrogenase: CFSAN001921_16645.
  2-(2'-Methylthio)ethylmalic acid <=> 3-(2'-Methylthio)ethylmalic acid (R08620, EC 4.2.1.170). Catalysed by 3-isopropylmalate/(R)-2-methylmalate dehydratase large subunit: CFSAN001921_15390, CFSAN001921_16865.
  Links 2-Oxo-5-methylthiopentanoic acid and Homomethionine. 2-Oxo-5-methylthiopentanoic acid + L-Amino acid <=> Homomethionine + 2-Oxo acid (R08622, EC 2.6.1.-). Catalysed by branched-chain amino acid aminotransferase: CFSAN001921_20910.
  2-(3'-Methylthio)propylmalic acid <=> 3-(3'-Methylthio)propylmalic acid (R08624, EC 4.2.1.170). Catalysed by 3-isopropylmalate/(R)-2-methylmalate dehydratase large subunit: CFSAN001921_15390, CFSAN001921_16865.
  Links 2-Oxo-6-methylthiohexanoic acid and Dihomomethionine. 2-Oxo-6-methylthiohexanoic acid + L-Amino acid <=> Dihomomethionine + 2-Oxo acid (R08626, EC 2.6.1.-). Catalysed by branched-chain amino acid aminotransferase: CFSAN001921_20910.
  2-(4'-Methylthio)butylmalic acid <=> 3-(4'-Methylthio)butylmalic acid (R08628, EC 4.2.1.170). Catalysed by 3-isopropylmalate/(R)-2-methylmalate dehydratase large subunit: CFSAN001921_15390, CFSAN001921_16865.
  2-(5'-Methylthio)pentylmalic acid <=> 3-(5'-Methylthio)pentylmalic acid (R08634, EC 4.2.1.170). Catalysed by 3-isopropylmalate/(R)-2-methylmalate dehydratase large subunit: CFSAN001921_15390, CFSAN001921_16865.
  2-(6'-Methylthio)hexylmalic acid <=> 3-(6'-Methylthio)hexylmalic acid (R08641, EC 4.2.1.170). Catalysed by 3-isopropylmalate/(R)-2-methylmalate dehydratase large subunit: CFSAN001921_15390, CFSAN001921_16865.
  2-(7'-Methylthio)heptylmalic acid <=> 3-(7'-Methylthio)heptylmalic acid (R08645, EC 4.2.1.170). Catalysed by 3-isopropylmalate/(R)-2-methylmalate dehydratase large subunit: CFSAN001921_15390, CFSAN001921_16865.

The pathway described above: 2-Oxocarboxylic acid metabolism - Salmonella enterica subsp. enterica serovar Typhimurium var. 5- CFSAN001921
KEGG pathway setc01210
Class: Pathway map

2-Oxocarboxylic acids, also called 2-oxo acids and alpha-keto acids, are the most elementary set of metabolites that includes pyruvate (2-oxopropanoate), 2-oxobutanoate, oxaloacetate (2-oxosuccinate) and 2-oxoglutarate. This diagram illustrates the architecture of chain extension and modification reaction modules for 2-oxocarboxylic acids. The chain extension module RM001 is a tricarboxylic pathway where acetyl-CoA derived carbon is used to extend the chain length by one. The chain modification modules RM002 (including RM032) and RM033, together with a reductive amination step (RC00006 or RC00036), generate basic and branched-chain amino acids, respectively. The modification module RM030 is used in the biosynthesis of glucosinolates, a class of plant secondary metabolites, for conversion to oxime followed by addition of thio-glucose moiety. Furthermore, the chain extension from 2-oxoadipate to 2-oxosuberate is followed by coenzyme B biosynthesis in methonogenic archaea.

Modules complete in this genome:
  Valine/isoleucine biosynthesis, pyruvate => valine / 2-oxobutanoate => isoleucine (M00019)
  Ornithine biosynthesis, glutamate => ornithine (M00028)
  Citrate cycle, first carbon oxidation, oxaloacetate => 2-oxoglutarate (M00010)
  Citrate cycle, second carbon oxidation, 2-oxoglutarate => oxaloacetate (M00011)
  Leucine biosynthesis, 2-oxoisovalerate => 2-oxoisocaproate (M00432)
  Pyruvate oxidation, pyruvate => acetyl-CoA (M00307)
